Phenylalanine, tyrosine and tryptophan biosynthesis in an organism or community that the file does not name
Subsystem of iPN730_A (itsamit/Lachancea-kluyveri), a genome-scale metabolic model of an organism or community that the file does not name. It holds 14 reactions and 11 genes.
The model file names no subsystems; reactions are grouped by the subsystem or pathway that their identifiers have in BiGG, VMH, KEGG or MetaCyc, so a group may be only a fragment of its pathway.

1. 2 deoxy D arabino heptulosonate 7 phosphate synthetase mitochondrial, EC 2.5.1.54, 4.1.2.15
   D Erythrose4 phosphate + Phosphoenolpyruvate + H2O -> DAHP + Phosphate  (mitochondria)
   Genes: G_PCCGCIGL_02732 [PCCGCIGL_02732]

2. 3 deoxy D arabino heptulosonate 7 phosphate synthetase, EC 2.5.1.54, 4.1.2.15
   D Erythrose4 phosphate + Phosphoenolpyruvate + H2O -> DAHP + Phosphate  (cytosol)
   Genes: G_PCCGCIGL_00348 [PCCGCIGL_00348] or G_PCCGCIGL_02732 [PCCGCIGL_02732]

3. 3 dehydroquinate synthase, EC 4.2.3.4
   DAHP -> 5_Dehydroquinate + Phosphate  (cytosol)
   Genes: G_PCCGCIGL_07695 [PCCGCIGL_07695]

4. 3 dehydroquinate dehydratase irreversible, EC 4.2.1.10
   5_Dehydroquinate -> 3_Dehydroshikimate + H2O  (cytosol)
   Genes: G_PCCGCIGL_07695 [PCCGCIGL_07695]

5. shikimate dehydrogenase, EC 1.1.1.25, 1.1.1.282
   3_Dehydroshikimate + NADPH + H plus -> NADP + Shikimate  (cytosol)
   Genes: G_PCCGCIGL_07695 [PCCGCIGL_07695]

6. shikimate kinase, EC 2.7.1.71
   ATP + Shikimate -> ADP + 3_phosphoshikimate + H plus  (cytosol)
   Genes: G_PCCGCIGL_07695 [PCCGCIGL_07695]

7. prephenate dehydratase, EC 4.2.1.51, 4.2.1.91
   Prephenate + H plus -> CO2 + Phenylpyruvate + H2O  (cytosol)
   Genes: G_PCCGCIGL_02458 [PCCGCIGL_02458]

8. 3 phosphoshikimate 1 carboxyvinyltransferase irreversible, EC 2.5.1.19
   Phosphoenolpyruvate + 3_phosphoshikimate -> 5 O 1 Carboxyvinyl 3 phosphoshikimate + Phosphate  (cytosol)
   Genes: G_PCCGCIGL_07695 [PCCGCIGL_07695]

9. chorismate synthase, EC 4.2.3.5
   5 O 1 Carboxyvinyl 3 phosphoshikimate -> Phosphate + Chorismate  (cytosol)
   Genes: G_PCCGCIGL_03939 [PCCGCIGL_03939]

10. chorismate mutase, EC 5.4.99.5
   Chorismate -> Prephenate  (cytosol)
   Genes: G_PCCGCIGL_01212 [PCCGCIGL_01212]

11. prephenate dehydrogenase NADP, EC 1.3.1.13
   NADP + Prephenate -> CO2 + p_hydroxyphenylpyruvate + NADPH  (cytosol)
   Genes: G_PCCGCIGL_07224 [PCCGCIGL_07224]

12. anthranilate synthase, EC 4.1.3.27
   L_Glutamine + Chorismate -> L_Glutamate + Pyruvate + Anthranilate + H plus  (cytosol)
   Genes: G_PCCGCIGL_05166 [PCCGCIGL_05166] or G_PCCGCIGL_00657 [PCCGCIGL_00657]

13. anthranilate phosphoribosyltransferase, EC 2.4.2.18
   PRPP + Anthranilate -> PPi + N 5 phosphoribosyl anthranilate  (cytosol)
   Genes: G_PCCGCIGL_05610 [PCCGCIGL_05610]

14. phosphoribosylanthranilate isomerase irreversible, EC 5.3.1.24
   N 5 phosphoribosyl anthranilate -> 1 2 carboxyphenylamino 1 deoxyribulose 5 phosphate  (cytosol)
   Genes: G_PCCGCIGL_02294 [PCCGCIGL_02294]